One subsystem of GCA_025148125.1 (dienerlab/2026_strain_course), a genome-scale metabolic model of an organism or community that the file does not name: 4 reactions and 8 genes.

- H2O + ATP => Phosphate + H+ + ADP in the cytosol. ATP phosphohydrolase (protein-secreting) (EC 7.1.2.2), encoded by CP102267_1_263 or CP102267_1_3550 or CP102267_1_4067 or CP102267_1_2250 or CP102267_1_2253 or CP102267_1_3709 or CP102267_1_520 or CP102267_1_545.
- Prenol-45n teichoic acid + Peptidoglycan polymer (n-1 subunits) <=> H+ + Undecaprenylphosphate + glycerol teichoic acid (n=45), linked, unsubstituted in the cytosol. Teichoic acid (unsubstituted) export (EC 7.5.2.4), encoded by CP102267_1_520.
- Peptidoglycan polymer (n-1 subunits) + Prenol-45n teichoic acid-glucose substituted <=> H+ + Undecaprenylphosphate + glycerol teichoic acid (n=45), linked, glucose substituted in the cytosol. Teichoic acid (glucose substituted) export (EC 7.5.2.4), encoded by CP102267_1_520.
- Peptidoglycan polymer (n-1 subunits) + Prenol-45n teichoic acid-alanine substituted <=> H+ + Undecaprenylphosphate + glycerol teichoic acid (n=45), linked, D-ala substituted in the cytosol. Teichoic acid (D-alanine substituted) export (EC 7.5.2.4), encoded by CP102267_1_520.

Subsystem: poly(ribitol phosphate) wall teichoic acid biosynthesis I (B. subtilis)